Path2Models BMID000000142684: Synthesis and degradation of ketone bodies
Organism: Desulfosporosinus acidiphilus (strain DSM 22704 / JCM 16185 / SJ4)
1 reaction and 8 genes.
The model assigns no subsystems; reactions are grouped by the KEGG pathway of their KEGG reaction, so a group may be only a fragment of its pathway. Arrows are two-way because the pipeline did not curate directions.

reaction | equation | compartment | EC | gene rule | PMID
Acetyl-CoA:acetyl-CoA C-acetyltransferase | CoA + acetoacetyl-CoA(4-) <-> 2 acetyl-CoA(4-) | intracellular | 2.3.1.16, 2.3.1.9 | Desaci_0427 or Desaci_0699 or Desaci_0702 or Desaci_2605 or Desaci_2717 or Desaci_2721 or Desaci_2925 or Desaci_3612 | -